One subsystem of 1343071.3 (emmamglass/ProbioticsAndWomensHealth), a genome-scale metabolic model of Acinetobacter nosocomialis M2: 16 reactions and 27 genes.
The model file names no subsystems; reactions are grouped by the subsystem or pathway that their identifiers have in BiGG, VMH, KEGG or MetaCyc, so a group may be only a fragment of its pathway.
Identifiers like sauo:BV401_39280 are KEGG genes, often of other species, which seem to stand in for this genome's matching genes.

1. CAT, EC 1.11.1.21, 1.11.1.6
   2 H2O2 → 2 H2O + O2  (cytosol)
   Genes: sauo:BV401_39280 or ano:RR32_10985

2. Phosphoglycolate Phosphatase, Glyoxysomal, EC 3.1.3.18
   2-Phosphoglycolate + H2O → Phosphate + Glycolate  (cytosol)
   Genes: ano:RR32_16705 or ano:RR32_16045 or acd:AOLE_15555 or ano:RR32_00410 or ahl:AHTJS_15130

3. (S)-2-Hydroxy-Acid Oxidase, EC 1.1.3.15
   O2 + Glycolate → Glyoxalate + H2O2  (cytosol)
   Genes: tta:Theth_0349

4. Glyoxylate Reductase (Nadp+), EC 1.1.1.26, 1.1.1.79
   NADP + Glycolate ⇌ NADPH + Glyoxalate + H+  (cytosol)
   Genes: ano:RR32_06385

5. ICL, EC 4.1.3.1
   D-threo-Isocitric acid ⇌ Succinate + Glyoxalate  (cytosol)
   Genes: ano:RR32_13120

6. 2-Keto-4-Hydroxyglutaric Aldolase, EC 4.1.3.16, 4.1.3.42
   4-Hydroxy-2-oxoglutarate ⇌ Pyruvate + Glyoxalate  (cytosol)
   Genes: sti:Sthe_0488 or ano:RR32_15615

7. tartrate dehydrogenase, EC 1.1.1.93
   Tartrate + NAD ⇌ Oxaloglycolate + NADH + H+  (cytosol)
   Genes: ano:RR32_13950

8. meso-Tartaric acid:NAD+ oxidoreductase, EC 1.1.1.93
   meso-Tartrate + NAD ⇌ NADH + H+ + Oxaloglycolate  (cytosol)
   Genes: ano:RR32_13950

9. (R)-Glycerate:NADP+ oxidoreductase, EC 1.1.1.60
   NADP + Glycerate ⇌ Tartronate semialdehyde + NADPH + H+  (cytosol)
   Genes: abaa:IX88_11140

10. 2-Hydroxy-3-Oxopropionate Reductase, EC 1.1.1.60
   NAD + Glycerate ⇌ NADH + H+ + Tartronate semialdehyde  (cytosol)
   Genes: abaa:IX88_11140

11. Hydroxypyruvate Aldose-Ketose-Isomerase, EC 5.3.1.22
   Hydroxypyruvate ⇌ Tartronate semialdehyde  (cytosol)
   Genes: ano:RR32_15200

12. Oxalate Decarboxylase, EC 4.1.1.2
   Oxalate + H+ → CO2 + Formate  (cytosol)
   Genes: rpt:Rpal_1526

13. Nad+ Oxidoreductase, EC 1.17.1.9, 1.2.1.2
   NAD + Formate → NADH + CO2  (cytosol)
   Genes: atu:Atu1548 or reh:H16_A0640 or msm:MSMEG_3521

14. Formyltetrahydrofolate Hydrolase, EC 3.5.1.10
   H2O + 10-Formyltetrahydrofolate ⇌ Formate + H+ + Tetrahydrofolate  (cytosol)
   Genes: ano:RR32_15790

15. Aminomethyltransferase, EC 1.4.4.2, 1.8.1.4, 2.1.2.10
   NAD + Glycine + Tetrahydrofolate ⇌ NADH + CO2 + NH3 + 5-10-Methylenetetrahydrofolate  (cytosol)
   Genes: ano:RR32_10230 or ano:RR32_09490 or ano:RR32_02730 or ano:RR32_03975 or ntr:B0W44_13430 or lne:FZC33_26180

16. (3R)-3-Hydroxybutanoyl-CoA hydro-lyase, EC 4.2.1.55
   (R)-3-Hydroxybutanoyl-CoA ⇌ H2O + Crotonyl-CoA  (cytosol)
   Genes: beo:BEH_17055

Subsystem: Glyoxylate and dicarboxylate metabolism